One subsystem of Gut microbiome atlas model msp_0079, a genome-scale metabolic model of [Clostridium] sp. CAG:7 (metagenomic species pangenome msp_0079): 13 reactions.
The model file names no subsystems; reactions are grouped by the subsystem or pathway that their identifiers have in BiGG, VMH, KEGG or MetaCyc, so a group may be only a fragment of its pathway.

1. alpha-D-Glucose:NADP+ 1-oxidoreductase, EC 1.1.1.21
   NADPH + D-Glucose + H+ → NADP + Sorbitol  (cytosol)

2. rxn01619, EC 4.1.2.-
   2-Dehydro-3-deoxy-L-rhamnonate ⇌ Pyruvate + L-Lactaldehyde  (cytosol)

3. L-Fuculose-1-phosphate lactaldehyde-lyase, EC 4.1.2.17
   L-Fuculose1-phosphate ⇌ Glycerone-phosphate + L-Lactaldehyde  (cytosol)

4. L-Rhamnulose-1-phosphate lactaldehyde-lyase, EC 4.1.2.19
   L-Rhamnulose 1-phosphate ⇌ Glycerone-phosphate + L-Lactaldehyde  (cytosol)

5. L-Rhamnose ketol-isomerase, EC 5.3.1.14
   L-Rhamnose ⇌ L-Rhamnulose  (cytosol)

6. ATP:L-rhamnulose 1-phosphotransferase, EC 2.7.1.5
   ATP + L-Rhamnulose ⇌ ADP + L-Rhamnulose 1-phosphate  (cytosol)

7. L-Fucose ketol-isomerase, EC 5.3.1.25
   L-Fucose ⇌ L-Fuculose  (cytosol)

8. Protein-N(pai)-phosphohistidine:sugar N(pai)-phosphotransferase, EC 2.7.1.69
   H+ + D-Mannose + Protein N-pros-phosphohistidine → D-mannose-6-phosphate + Protein histidine  (cytosol)

9. D-Mannose 6-phosphate 1,6-phosphomutase, EC 5.4.2.8
   D-mannose-6-phosphate ⇌ D-Mannose1-phosphate  (cytosol)

10. GTP:alpha-D-mannose-1-phosphate guanylyltransferase, EC 2.7.7.13
   GTP + D-Mannose1-phosphate ⇌ PPi + GDP-mannose  (cytosol)

11. Protein-N(pai)-phosphohistidine:sugar N(pai)-phosphotransferase, EC 2.7.1.69
   H+ + D-Fructose + Protein N-pros-phosphohistidine → D-fructose-1-phosphate + Protein histidine  (cytosol)

12. ATP:D-fructose-1-phosphate 6-phosphotransferase, EC 2.7.1.56
   ATP + D-fructose-1-phosphate → ADP + D-fructose-1,6-bisphosphate  (cytosol)

13. D-Fructose 1-phosphate D-glyceraldehyde-3-phosphate-lyase, EC 4.1.2.13
   D-fructose-1-phosphate → Glycerone-phosphate + D-Glyceraldehyde  (cytosol)

Subsystem: Fructose and mannose metabolism